A KEGG organism pathway
Organism: Enterobacter cloacae subsp. dissolvens SDM (Prokaryotes > Bacteria > Enterobacteria > Enterobacter)
Derived from the reference map by orthology, which does not show that the pathway is active here.
Only part of this genome's gene assignments is listed here.

## Reactions
* 3-Oxo-OPC8-CoA => OPC6-CoA. OPC6-CoA + Acetyl-CoA <=> CoA + 3-Oxo-OPC8-CoA (R07891, EC 2.3.1.16). Catalysed by acetyl-CoA acyltransferase: fadI (A3UG_16300), fadA (A3UG_21955).
* 3-Oxo-OPC6-CoA => OPC4-CoA. OPC4-CoA + Acetyl-CoA <=> CoA + 3-Oxo-OPC6-CoA (R07895, EC 2.3.1.16). Catalysed by acetyl-CoA acyltransferase: fadI, fadA.
* 3-Oxo-OPC4-CoA => (+)-7-Isojasmonic acid CoA. (+)-7-Isojasmonic acid CoA + Acetyl-CoA <=> CoA + 3-Oxo-OPC4-CoA (R07899, EC 2.3.1.16). Catalysed by acetyl-CoA acyltransferase: fadI, fadA.

This pathway is alpha-Linolenic acid metabolism - Enterobacter cloacae subsp. dissolvens SDM.
KEGG pathway enl00592
Class: Metabolism > Lipid metabolism
